One subsystem of M13_S155.asm1 (Gibbons-Lab/2023_cdiff_venturelli), a genome-scale metabolic model of an organism or community that the file does not name: 22 reactions and 11 genes.
The model file names no subsystems; reactions are grouped by the subsystem or pathway that their identifiers have in BiGG, VMH, KEGG or MetaCyc, so a group may be only a fragment of its pathway.

reaction | equation | compartment | EC | gene rule | PMID
DATP:uridine 5'-phosphotransferase | DATP + Uridine => DADP + H+ + UMP | cytosol | 2.7.1.48 | M13_S155_k141_100_168 | -
DCMP deaminase | DCMP + H2O + H+ => DUMP + Ammonium | cytosol | 3.5.4.12 | M13_S155_k141_103_189 or M13_S155_k141_71_62 | -
Thymidylate synthase (FAD dependent) | DUMP + H+ + 5,10-Methylenetetrahydrofolate + NADPH => DTMP + NADP+ + 5,6,7,8-Tetrahydrofolate | cytosol | 2.1.1.148 | M13_S155_k141_16_37 | -
DGTP:uridine 5'-phosphotransferase | DGTP + Uridine => DGDP + H+ + UMP | cytosol | 2.7.1.48 | M13_S155_k141_100_168 | -
Dihydropyrimidinase | 5,6-dihydrouracil + H2O => N-Carbamoyl-beta-alanine + H+ | cytosol | 3.5.2.2 | M13_S155_k141_103_2 or M13_S155_k141_31_125 or M13_S155_k141_7_110 | -
Beta-ureidopropionase | N-Carbamoyl-beta-alanine + H2O + 2 H+ => Beta-Alanine + CO2 + Ammonium | cytosol | 3.5.1.6 | M13_S155_k141_100_106 | -
DTTP:uridine 5'-phosphotransferase | DTTP + Uridine => DTDP + H+ + UMP | cytosol | 2.7.1.48 | M13_S155_k141_100_168 | -
Pyrimidine-nucleoside phosphorylase (cytosine) | Cytosine + Alpha-D-Ribose 1-phosphate <=> Cytidine + Phosphate | cytosol | 2.4.2.2 | M13_S155_k141_144_83 | -
DATP:cytidine 5'-phosphotransferase | Cytidine + DATP => CMP + DADP + H+ | cytosol | 2.7.1.48 | M13_S155_k141_100_168 | -
DCTP:cytidine 5'-phosphotransferase | Cytidine + DCTP => CMP + DCDP + H+ | cytosol | 2.7.1.48 | M13_S155_k141_100_168 | -
DGTP:cytidine 5'-phosphotransferase | Cytidine + DGTP => CMP + DGDP + H+ | cytosol | 2.7.1.48 | M13_S155_k141_100_168 | -
DTTP:cytidine 5'-phosphotransferase | Cytidine + DTTP => CMP + DTDP + H+ | cytosol | 2.7.1.48 | M13_S155_k141_100_168 | -
DUTP:cytidine 5'-phosphotransferase | Cytidine + DUTP <=> CMP + DUDP + H+ | cytosol | 2.7.1.48 | M13_S155_k141_100_168 | -
ITP:cytidine 5'-phosphotransferase | Cytidine + ITP => CMP + H+ + IDP | cytosol | 2.7.1.48 | M13_S155_k141_100_168 | -
Pyruvate kinase(5) | H+ + IDP + Phosphoenolpyruvate => ITP + Pyruvate | cytosol | 2.7.1.40 | M13_S155_k141_53_185 | -
Uridine kinase (ITP:Uridine) | ITP + Uridine => H+ + IDP + UMP | cytosol | 2.7.1.48 | M13_S155_k141_100_168 | -
UTP:cytidine 5'-phosphotransferase | Cytidine + UTP => CMP + H+ + UDP | cytosol | 2.7.1.48 | M13_S155_k141_100_168 | -
RNTR3_2 | CTP + Reduced FMN => DCTP + FMN C17H19N4O9P + H2O | cytosol | - | M13_S155_k141_136_2 | -
DCTP:uridine 5'-phosphotransferase | DCTP + Uridine => DCDP + H+ + UMP | cytosol | 2.7.1.48 | M13_S155_k141_100_168 | -
RNTR4_2 | Reduced FMN + UTP => DUTP + FMN C17H19N4O9P + H2O | cytosol | - | M13_S155_k141_136_2 | -
DUTP:uridine 5'-phosphotransferase | DUTP + Uridine => DUDP + H+ + UMP | cytosol | 2.7.1.48 | M13_S155_k141_100_168 | -
UTP:uridine 5'-phosphotransferase | Uridine + UTP => H+ + UDP + UMP | cytosol | 2.7.1.48 | M13_S155_k141_100_168 | -

Genes: M13_S155_k141_100_106, M13_S155_k141_100_168, M13_S155_k141_103_189, M13_S155_k141_71_62, M13_S155_k141_103_2, M13_S155_k141_31_125, M13_S155_k141_7_110, M13_S155_k141_53_185, M13_S155_k141_144_83, M13_S155_k141_136_2, M13_S155_k141_16_37

Subsystem: Pyrimidine metabolism